Threonine and Lysine Metabolism in Clostridium acetobutylicum ATCC 824
Subsystem of Cacetobut_824Reg (ErlonMendes/Engenharia-Quimica-MATLAB), a genome-scale metabolic model of Clostridium acetobutylicum ATCC 824. It holds 12 reactions.
The model file names no subsystems; reactions are grouped by the subsystem or pathway that their identifiers have in BiGG, VMH, KEGG or MetaCyc, so a group may be only a fragment of its pathway.

- L-Allo-threonine <=> Acetaldehyde + Glycine in the cytoplasm. L-allo-Threonine Aldolase, no gene assigned.
- NADP+ + L-Homoserine <=> H+ + NADPH + L-Aspartate 4-semialdehyde in the cytoplasm. Homoserine dehydrogenase (NADPH) (EC 1.1.1.3), no gene assigned.
- Pyruvate + L-Aspartate 4-semialdehyde => H+ + 2 H2O + a_23dhdp in the cytoplasm. Dihydrodipicolinate synthase, no gene assigned.
- H+ + NADPH + a_23dhdp => NADP+ + 2,3,4,5-Tetrahydrodipicolinate in the cytoplasm. Dihydrodipicolinate reductase (NADPH) (EC 1.3.1.26), no gene assigned.
- H2O + 2,3,4,5-Tetrahydrodipicolinate + Succinyl-CoA => CoA + N-Succinyl-2-L-amino-6-oxoheptanedioate in the cytoplasm. Tetrahydrodipicolinate succinylase (EC 2.3.1.117), no gene assigned.
- 2-Oxoglutarate + N-Succinyl-LL-2,6-diaminoheptanedioate <=> L-Glutamate + N-Succinyl-2-L-amino-6-oxoheptanedioate in the cytoplasm. Succinyldiaminopimelate transaminase (EC 2.6.1.17), no gene assigned.
- ATP C10H12N5O13P3 + L-Homoserine => ADP C10H12N5O10P2 + H+ + O-Phospho-L-homoserine in the cytoplasm. Homoserine kinase (EC 2.7.1.39), no gene assigned.
- H2O + O-Phospho-L-homoserine => Phosphate + L-Threonine in the cytoplasm. Threonine synthase (EC 4.2.3.1), no gene assigned.
- H2O + N-Succinyl-LL-2,6-diaminoheptanedioate => a_26dap_LL + Succinate in the cytoplasm. Succinyl-diaminopimelate desuccinylase (EC 3.5.1.18), no gene assigned.
- a_26dap_LL <=> a_26dap_M in the cytoplasm. Diaminopimelate epimerase (EC 5.1.1.7), no gene assigned.
- H+ + a_26dap_M => CO2 + L-Lysine in the cytoplasm. Diaminopimelate decarboxylase (EC 4.1.1.20), no gene assigned.
- H+ + L-Lysine => CO2 + a_15dap in the cytoplasm. Lysine decarboxylase (EC 4.1.1.18), no gene assigned.